One subsystem of bsubtilis (hollowjellyfish0405/GEM-Analysis-gapseq-AlphaGEM-Zebrafish), a genome-scale metabolic model of an organism or community that the file does not name: 66 reactions and 15 genes.

reaction | equation | compartment | EC | gene rule | PMID
Succinyl-CoA:acetyl-CoA C-acyltransferase | CoA + 3-Oxoadipyl-CoA → Acetyl-CoA + Succinyl-CoA | cytosol | 2.3.1.9, 2.3.1.16 | (sp_O32177_O32177 and sp_P45855_P45855) or sp_O07618_O07618 | -
acetyl-CoA:propanoyl-CoA 2-C-acetyltransferase | Acetyl-CoA + Propionyl-CoA ⇌ CoA + 2-Methylacetoacetyl-CoA | cytosol | 2.3.1.9, 2.3.1.16 | (sp_O32177_O32177 and sp_P45855_P45855) or sp_O07618_O07618 | -
butanoyl-CoA:acetyl-CoA C-butanoyltransferase | Acetyl-CoA + Butyryl-CoA ⇌ CoA + 3-Oxohexanoyl-CoA | cytosol | 2.3.1.9, 2.3.1.16 | (sp_O32177_O32177 and sp_P45855_P45855) or sp_O07618_O07618 | -
(S)-Hydroxyhexanoyl-CoA:NAD+ oxidoreductase | NAD + (S)-Hydroxyhexanoyl-CoA ⇌ H+ + NADH + 3-Oxohexanoyl-CoA | cytosol | 1.1.1.35 | sp_O32178_O32178 | -
Octanoyl-CoA:acetyl-CoA C-acyltransferase | Acetyl-CoA + Octanoyl-CoA ⇌ CoA + 3-Oxodecanoyl-CoA | cytosol | 2.3.1.9, 2.3.1.16 | (sp_O32177_O32177 and sp_P45855_P45855) or sp_O07618_O07618 | -
(S)-Hydroxydecanoyl-CoA:NAD+ oxidoreductase | NAD + (S)-Hydroxydecanoyl-CoA ⇌ H+ + NADH + 3-Oxodecanoyl-CoA | cytosol | 1.1.1.35 | sp_O32178_O32178 | -
myristoyl-CoA:acetylCoA C-myristoyltransferase | Acetyl-CoA + Myristoyl-CoA ⇌ CoA + 3-Oxopalmitoyl-CoA | cytosol | 2.3.1.9, 2.3.1.16 | (sp_O32177_O32177 and sp_P45855_P45855) or sp_O07618_O07618 | -
(S)-3-Hydroxyhexadecanoyl-CoA:NAD+ oxidoreductase | NAD + (S)-3-Hydroxyhexadecanoyl-CoA ⇌ H+ + NADH + 3-Oxopalmitoyl-CoA | cytosol | 1.1.1.35 | sp_O32178_O32178 | -
Decanoyl-CoA:acetyl-CoA C-acyltransferase | Acetyl-CoA + Decanoyl-CoA ⇌ CoA + 3-Oxododecanoyl-CoA | cytosol | 2.3.1.9, 2.3.1.16 | (sp_O32177_O32177 and sp_P45855_P45855) or sp_O07618_O07618 | -
(S)-3-Hydroxydodecanoyl-CoA:NAD+ oxidoreductase | NAD + (S)-3-Hydroxydodecanoyl-CoA ⇌ H+ + NADH + 3-Oxododecanoyl-CoA | cytosol | 1.1.1.35 | sp_O32178_O32178 | -
Hexanoyl-CoA:acetyl-CoA C-acyltransferase | Acetyl-CoA + Hexanoyl-CoA ⇌ CoA + 3-Oxooctanoyl-CoA | cytosol | 2.3.1.9, 2.3.1.16 | (sp_O32177_O32177 and sp_P45855_P45855) or sp_O07618_O07618 | -
(S)-Hydroxyoctanoyl-CoA:NAD+ oxidoreductase | NAD + (S)-Hydroxyoctanoyl-CoA ⇌ H+ + NADH + 3-Oxooctanoyl-CoA | cytosol | 1.1.1.35 | sp_O32178_O32178 | -
rxn03796 | CoA + Benzoyl acetyl-CoA ⇌ H+ + Acetyl-CoA + Benzoyl-CoA | cytosol | 2.3.1.9, 2.3.1.16 | (sp_O32177_O32177 and sp_P45855_P45855) or sp_O07618_O07618 | -
Acyl-CoA:acetyl-CoA C-acyltransferase | Acetyl-CoA + Acyl-CoA ⇌ CoA + 3-Oxoacyl-CoA | cytosol | 2.3.1.9, 2.3.1.16 | (sp_O32177_O32177 and sp_P45855_P45855) or sp_O07618_O07618 | -
(3S)-3-Hydroxyacyl-CoA:NAD+ oxidoreductase | NAD + (S)-3-Hydroxyacyl-CoA ⇌ H+ + NADH + 3-Oxoacyl-CoA | cytosol | 1.1.1.35 | sp_O32178_O32178 | -
Lauroyl-CoA:acetyl-CoA C-acyltransferase | Acetyl-CoA + Lauroyl-CoA ⇌ CoA + 3-Oxotetradecanoyl-CoA | cytosol | 2.3.1.9, 2.3.1.16 | (sp_O32177_O32177 and sp_P45855_P45855) or sp_O07618_O07618 | -
(S)-3-Hydroxytetradecanoyl-CoA:NAD+ oxidoreductase | H+ + NADH + 3-Oxotetradecanoyl-CoA → NAD + (S)-3-Hydroxytetradecanoyl-CoA | cytosol | 1.1.1.35 | sp_O32178_O32178 | -
(S)-3-Hydroxytetradecanoyl-CoA hydro-lyase | (S)-3-Hydroxytetradecanoyl-CoA ⇌ H2O + (2E)-Tetradecenoyl-CoA | cytosol | 4.2.1.74 | sp_O07533_O07533 or sp_P94549_P94549 or sp_O34893_O34893 | -
rxn07681 | Acetyl-CoA + OPC6-CoA ⇌ CoA + 3-Oxo-OPC8-CoA | cytosol | 2.3.1.9, 2.3.1.16 | (sp_O32177_O32177 and sp_P45855_P45855) or sp_O07618_O07618 | -
rxn07680 | NAD + 3-Hydroxy-OPC8-CoA ⇌ H+ + NADH + 3-Oxo-OPC8-CoA | cytosol | 1.1.1.35 | sp_O32178_O32178 | -
rxn07685 | Acetyl-CoA + OPC4-CoA ⇌ CoA + 3-Oxo-OPC6-CoA | cytosol | 2.3.1.9, 2.3.1.16 | (sp_O32177_O32177 and sp_P45855_P45855) or sp_O07618_O07618 | -
rxn07684 | NAD + 3-Hydroxy-OPC6-CoA ⇌ H+ + NADH + 3-Oxo-OPC6-CoA | cytosol | 1.1.1.35 | sp_O32178_O32178 | -
rxn07689 | Acetyl-CoA + (+)-7-Isojasmonic acid CoA ⇌ CoA + 3-Oxo-OPC4-CoA | cytosol | 2.3.1.9, 2.3.1.16 | (sp_O32177_O32177 and sp_P45855_P45855) or sp_O07618_O07618 | -
rxn07688 | NAD + 3-Hydroxy-OPC4-CoA ⇌ H+ + NADH + 3-Oxo-OPC4-CoA | cytosol | 1.1.1.35 | sp_O32178_O32178 | -
rxn07727 | Acetyl-CoA + (4Z,7Z,10Z,13Z,16Z,19Z)-Docosahexaenoyl-CoA ⇌ CoA + (6Z,9Z,12Z,15Z,18Z,21Z)-3-Oxotetracosahexa-6,9,12,15,18,21-enoyl-CoA | cytosol | 2.3.1.9, 2.3.1.16 | (sp_O32177_O32177 and sp_P45855_P45855) or sp_O07618_O07618 | -
rxn07743 | Acetyl-CoA + (4Z,7Z,10Z,13Z,16Z)-Docosapentaenoyl-CoA ⇌ CoA + (6Z,9Z,12Z,15Z,18Z)-3-Oxotetracosapenta-6,9,12,15,18-enoyl-CoA | cytosol | 2.3.1.9, 2.3.1.16 | (sp_O32177_O32177 and sp_P45855_P45855) or sp_O07618_O07618 | -
7-methyl-3-oxo-6-octenoyl-CoA:acetyl-CoA C-acyltransferase | CoA + 7-Methyl-3-oxo-6-octenoyl-CoA ⇌ Acetyl-CoA + 5-Methylhex-4-enoyl-CoA | cytosol | 2.3.1.9, 2.3.1.16 | (sp_O32177_O32177 and sp_P45855_P45855) or sp_O07618_O07618 | -
3-methylcrotonyl-CoA:acetyl-CoA C-acyltransferase | CoA + 5-Methyl-3-oxo-4-hexenoyl-CoA ⇌ H+ + Acetyl-CoA + Dimethylacryloyl-CoA | cytosol | 2.3.1.9, 2.3.1.16 | (sp_O32177_O32177 and sp_P45855_P45855) or sp_O07618_O07618 | -
3-Hydroxyisopentyl-CoA hydro-lyase | 3-Hydroxyisovaleryl-CoA ⇌ H2O + H+ + Dimethylacryloyl-CoA | cytosol | 4.2.1.17 | sp_P94549_P94549 | -
Butanoyl-CoA:oxygen 2-oxidoreductase | Crotonyl-CoA + FADH2 → H+ + FAD + Butyryl-CoA | cytosol | 1.3.8.1 | sp_O32176_O32176 or sp_O34421_O34421 or sp_P45857_P45857 or sp_P45867_P45867 | -
Butanoate:CoA ligase (AMP-forming) | ATP + CoA + Butyrate → PPi + H+ + AMP + Butyryl-CoA | cytosol | 6.2.1.3 | sp_O07610_O07610 or sp_O31826_O31826 or sp_P94547_P94547 | -
(S)-3-Hydroxybutanoyl-CoA:NAD+ oxidoreductase | NAD + (S)-3-Hydroxybutyryl-CoA ⇌ H+ + NADH + Acetoacetyl-CoA | cytosol | 1.1.1.35 | sp_O32178_O32178 | -
2-Methylpropanoyl-CoA:oxygen 2,3-oxidoreductase | O2 + 2 Isobutyryl-CoA → 2 H2O + 2 Methacrylyl-CoA | cytosol | 1.3.8.1 | sp_O32176_O32176 or sp_O34421_O34421 or sp_P45857_P45857 or sp_P45867_P45867 | -
(S)-3-Hydroxyisobutyryl-CoA hydro-lyase | H2O + Methacrylyl-CoA ⇌ (S)-3-Hydroxyisobutyryl-CoA | cytosol | 4.2.1.17 | sp_P94549_P94549 | -
Enoyl-CoA hydratase | H2O + H+ + Methacrylyl-CoA ⇌ 3-Hydroxyisobutyryl-CoA | cytosol | 4.2.1.17 | sp_P94549_P94549 | -
3-Hydroxypropionyl-CoA hydro-lyase | 3-Hydroxypropanoyl-CoA ⇌ H2O + Acrylyl-CoA | cytosol | 4.2.1.17 | sp_P94549_P94549 or sp_O34893_O34893 | -
(S)-3-Hydroxydodecanoyl-CoA hydro-lyase | (S)-3-Hydroxydodecanoyl-CoA ⇌ H2O + (2E)-Dodecenoyl-CoA | cytosol | 4.2.1.74 | sp_O07533_O07533 or sp_P94549_P94549 or sp_O34893_O34893 | -
(2S,3S)-3-Hydroxy-2-methylbutanoyl-CoA hydro-liase | 2-methyl-3-hydroxy-butyryl-CoA ⇌ H2O + Tiglyl-CoA | cytosol | 4.2.1.17 | sp_P94549_P94549 | -
2-methyl-branched-chain-acyl-CoA:NAD+ 2-oxidoreductase | H+ + NADH + Tiglyl-CoA → NAD + 2-Methylbutyryl-CoA | cytosol | 1.3.8.5, 1.3.1.52 | sp_O34421_O34421 or sp_P45857_P45857 or sp_P45867_P45867 | -
(S)-2-methylbutanoyl-CoA:oxygen 2,3-oxidoreductase | O2 + 2 2-Methylbutyryl-CoA → 2 H2O + 2 Tiglyl-CoA | cytosol | 1.3.8.1 | sp_O32176_O32176 or sp_O34421_O34421 or sp_P45857_P45857 or sp_P45867_P45867 | -
Enoyl-CoA-hydratase-1 | H2O + H+ + Tiglyl-CoA ⇌ 3-Hydroxy-2-methyl-butyryl-CoA | cytosol | 4.2.1.17 | sp_P94549_P94549 | -
(S)-3-Hydroxyhexadecanoyl-CoA hydro-lyase | (S)-3-Hydroxyhexadecanoyl-CoA ⇌ H2O + (2E)-Hexadecenoyl-CoA | cytosol | 4.2.1.74 | sp_O07533_O07533 or sp_P94549_P94549 or sp_O34893_O34893 | -
(S)-Hydroxydecanoyl-CoA hydro-lyase | (S)-Hydroxydecanoyl-CoA ⇌ H2O + (2E)-Decenoyl-CoA | cytosol | 4.2.1.74 | sp_O07533_O07533 or sp_P94549_P94549 or sp_O34893_O34893 | -
(S)-Hydroxyoctanoyl-CoA hydro-lyase | (S)-Hydroxyoctanoyl-CoA ⇌ H2O + (2E)-Octenoyl-CoA | cytosol | 4.2.1.74 | sp_O07533_O07533 or sp_P94549_P94549 or sp_O34893_O34893 | -
(S)-Hydroxyhexanoyl-CoA hydro-lyase | (S)-Hydroxyhexanoyl-CoA ⇌ H2O + (2E)-Hexenoyl-CoA | cytosol | 4.2.1.74 | sp_O07533_O07533 or sp_P94549_P94549 or sp_O34893_O34893 | -
Hexanoyl-CoA:(acceptor) 2,3-oxidoreductase | H+ + FAD + Hexanoyl-CoA ⇌ FADH2 + (2E)-Hexenoyl-CoA | cytosol | 1.3.8.1 | sp_O34421_O34421 or sp_P45857_P45857 or sp_P45867_P45867 | -
3alpha,7alpha,24-trihydroxy-5beta-cholestanoyl-CoA:NAD+ oxidoreductase | NAD + 3alpha,7alpha,24-Trihydroxy-5beta-cholestanoyl-CoA ⇌ H+ + NADH + 3alpha,7alpha-Dihydroxy-5beta-24-oxocholestanoyl-CoA | cytosol | 1.1.1.35 | sp_O32178_O32178 | -
acetyl-CoA C-acyltransferase, putative / 3-ketoacyl-CoA thiolase, putative | CoA + 3alpha,7alpha-Dihydroxy-5beta-24-oxocholestanoyl-CoA → Propionyl-CoA + Chenodeoxyglycocholoyl-CoA | cytosol | 2.3.1.9, 2.3.1.16 | (sp_O32177_O32177 and sp_P45855_P45855) or sp_O07618_O07618 | -
3alpha,7alpha,12alpha,24-tetrahydroxy-5beta-cholestanoyl-CoA:NAD+ oxidoreductase | NAD + 3alpha,7alpha,12alpha,24-Tetrahydroxy-5beta-cholestanoyl-CoA ⇌ H+ + NADH + 3alpha,7alpha,12alpha-Trihydroxy-5beta-24-oxocholestanoyl-CoA | cytosol | 1.1.1.35 | sp_O32178_O32178 | -
3alpha,7alpha,12alpha,24-tetrahydroxy-5beta-cholestanoyl-CoA:NAD+ oxidoreductase | NAD + (24R,25R)-3alpha,7alpha,12alpha,24-Tetrahydroxy-5beta-cholestan-26- oyl-CoA ⇌ H+ + NADH + 3alpha,7alpha,12alpha-Trihydroxy-5beta-24-oxocholestanoyl-CoA | cytosol | 1.1.1.35 | sp_O32178_O32178 | -
(3S)-3-Hydroxyacyl-CoA:NAD+ oxidoreductase | NAD + (Hydroxymethylphenyl)succinyl-CoA ⇌ H+ + NADH + Benzoylsuccinyl-CoA | cytosol | 1.1.1.35 | sp_O32178_O32178 | -
cis-2-Methyl-5-isopropylhexa-2,5-dienoyl-CoA hydro-lyase | H2O + cis-2-Methyl-5-isopropylhexa-2,5-dienoyl-CoA ⇌ 3-Hydroxy-2,6-dimethyl-5-methylene-heptanoyl-CoA | cytosol | 4.2.1.17 | sp_P94549_P94549 | -
trans-2-Methyl-5-isopropylhexa-2,5-dienoyl-CoA hydro-lyase | H2O + trans-2-Methyl-5-isopropylhexa-2,5-dienoyl-CoA ⇌ 3-Hydroxy-2,6-dimethyl-5-methylene-heptanoyl-CoA | cytosol | 4.2.1.17 | sp_P94549_P94549 | -
(S)-3-hydroxyacyl-CoA:NAD+ oxidoreductase | H+ + NADH + 3-Oxoadipyl-CoA → NAD + (3S)-3-Hydroxyadipyl-CoA | cytosol | 1.1.1.35 | sp_O32178_O32178 or sp_P45856_P45856 | -
(3S)-3-hydroxyacyl-CoA hydro-lyase | H2O + 5-Carboxy-2-pentenoyl-CoA ⇌ H+ + (3S)-3-Hydroxyadipyl-CoA | cytosol | 4.2.1.17 | sp_P94549_P94549 | -
(3S)-3-Hydroxyacyl-CoA hydro-lyase | (S)-3-Hydroxyacyl-CoA ⇌ H2O + trans-2-Enoyl-CoA | cytosol | 4.2.1.74 | sp_O07533_O07533 or sp_P94549_P94549 or sp_O34893_O34893 | -
(3R)-3-Hydroxyacyl-CoA hydro-lyase | (R)-3-Hydroxyacyl-CoA ⇌ H2O + cis-2,3-Dehydroacyl-CoA | cytosol | 4.2.1.17 | sp_P94549_P94549 | -
rxn07679 | 3-Hydroxy-OPC8-CoA ⇌ H2O + trans-2-Enoyl-OPC8-CoA | cytosol | 4.2.1.74 | sp_O07533_O07533 or sp_P94549_P94549 or sp_O34893_O34893 | -
rxn07683 | 3-Hydroxy-OPC6-CoA ⇌ H2O + trans-2-Enoyl-OPC6-CoA | cytosol | 4.2.1.74 | sp_O07533_O07533 or sp_P94549_P94549 or sp_O34893_O34893 | -
rxn07687 | 3-Hydroxy-OPC4-CoA ⇌ H2O + trans-2-Enoyl-OPC4-CoA | cytosol | 4.2.1.74 | sp_O07533_O07533 or sp_P94549_P94549 or sp_O34893_O34893 | -
3-hydroxy-5-methylhex-4-enoyl-CoA hydro-lyase | H2O + (2E)-5-Methylhexa-2,4-dienoyl-CoA ⇌ 3-Hydroxy-5-methylhex-4-enoyl-CoA | cytosol | 4.2.1.17 | sp_P94549_P94549 | -
3-hydroxy-5-methylhex-4-enoyl-CoA:NAD+ oxidoreductase | NAD + 3-Hydroxy-5-methylhex-4-enoyl-CoA ⇌ H+ + NADH + 5-Methyl-3-oxo-4-hexenoyl-CoA | cytosol | 1.1.1.35 | sp_O32178_O32178 | -
3-hydroxyacyl-CoA dehydratase (3-hydroxyoctadecanoyl-CoA) | (S)-3-Hydroxyoctadecanoyl-CoA ⇌ H2O + (2E)-Octadecenoyl-CoA | cytosol | 4.2.1.17 | sp_P94549_P94549 | -
3-hydroxyacyl-CoA dehydrogenase (3-oxooctadecanoyl-CoA) | NAD + (S)-3-Hydroxyoctadecanoyl-CoA → H+ + NADH + 3-Oxostearoyl-CoA | cytosol | 1.1.1.35 | sp_O32178_O32178 | -
3-ketoacyl-CoA thiolase | CoA + 3-Oxostearoyl-CoA → H+ + Acetyl-CoA + Palmitoyl-CoA | cytosol | 2.3.1.9, 2.3.1.16 | (sp_O32177_O32177 and sp_P45855_P45855) or sp_O07618_O07618 | -
3-Hydroxy-2-methylpropanoate:NAD+ oxidoreductase | NAD + (2R)-3-hydroxy-2-methylpropanoate ⇌ H+ + NADH + (2S)-2-methyl-3-oxopropanoate | cytosol | 1.1.1.35 | sp_O32178_O32178 | -

Subsystem: valproate beta-oxidation